Nostoc-punctiforme (paromita98/RECONSTRUCTION-OF-GENOME-SCALE-METABOLIC-MODEL): EXC-STARCH-N27
Organism: Nostoc punctiforme
9 reactions and 20 genes.

1. ATP phosphohydrolase (protein-secreting) (rxn00062_c0), EC 7.1.2.2, 3.6.3.14
   H2O + ATP => Phosphate + H+ + ADP  (cytosol)
   Genes: NC_010628_1_6021004_6022416 or NC_010628_1_1018547_1017063 or NC_010628_1_1054038_1054808 or NC_010628_1_3393482_3395239 or NC_010628_1_5156627_5155875 or NC_010628_1_5157981_5157202 or NC_010628_1_5203487_5204953 or NC_010628_1_5897010_5896237 or NC_010628_1_5921356_5920196 or NC_010628_1_6645883_6647358 or NC_010628_1_6647780_6649246 or NC_010628_1_7094219_7092741 or NC_010628_1_7277148_7278608 or NC_010628_1_8145665_8144184

2. Maltose-ABC transport (rxn05170_c0), EC 3.6.3.18, 3.6.3.19, 3.A.1.1.-
   H2O [cytosol] + ATP [cytosol] + Maltose [extracellular space] => Phosphate [cytosol] + H+ [cytosol] + Maltose [cytosol] + ADP [cytosol]
   Genes: NC_010628_1_5538907_5537783 or NC_010628_1_6766852_6767982 or NC_010628_1_7336655_7335300 or NC_010628_1_7593193_7595025

3. ATP phosphohydrolase (disaccharide-importing) (rxn05608_c0), EC 3.6.3.18, 7.5.2.2
   H2O [cytosol] + ATP [cytosol] + Amylotriose [extracellular space] => Phosphate [cytosol] + H+ [cytosol] + ADP [cytosol] + Amylotriose [cytosol]
   Genes: NC_010628_1_5538907_5537783 or NC_010628_1_6766852_6767982 or NC_010628_1_7336655_7335300

4. gamma-amylase (exo, acting on n=27 starch) (rxn90038_c0), EC 3.2.1.3
   starch (n=27, 3xalpha1-6, 23xalpha1-4)-e0 + 26 H2O => 27 D-Glucose  (extracellular space)
   Genes: NC_010628_1_2207682_2209766 or NC_010628_1_3860750_3858666

5. gamma-amylase (exo, acting on maltotridecaose) (rxn90039_c0), EC 3.2.1.3
   12 H2O + Maltotridecaose-e0 => 13 D-Glucose  (extracellular space)
   Genes: NC_010628_1_2207682_2209766 or NC_010628_1_3860750_3858666

6. gamma-amylase (exo, acting on Maltoundecaose) (rxn90040_c0), EC 3.2.1.3
   10 H2O + Maltoundecaose-e0 => 11 D-Glucose  (extracellular space)
   Genes: NC_010628_1_2207682_2209766 or NC_010628_1_3860750_3858666

7. gamma-amylase (exo, acting on Maltooctaose) (rxn90041_c0), EC 3.2.1.3
   7 H2O + Maltooctaose-e0 => 8 D-Glucose  (extracellular space)
   Genes: NC_010628_1_2207682_2209766 or NC_010628_1_3860750_3858666

8. gamma-amylase (exo, acting on Maltohexaose) (rxn90042_c0), EC 3.2.1.3
   5 H2O + Maltohexaose-e0 => 6 D-Glucose  (extracellular space)
   Genes: NC_010628_1_2207682_2209766 or NC_010628_1_3860750_3858666

9. gamma-amylase (exo, acting on n=19 starch) (rxn90045_c0), EC 3.2.1.3
   18 H2O + starch (n=19, 3xalpha1-6, 15xalpha1-4)-e0 => 19 D-Glucose  (extracellular space)
   Genes: NC_010628_1_2207682_2209766 or NC_010628_1_3860750_3858666

Genes: NC_010628_1_6021004_6022416, NC_010628_1_1018547_1017063, NC_010628_1_1054038_1054808, NC_010628_1_3393482_3395239, NC_010628_1_5156627_5155875, NC_010628_1_5157981_5157202, NC_010628_1_5203487_5204953, NC_010628_1_5897010_5896237, NC_010628_1_5921356_5920196, NC_010628_1_6645883_6647358, NC_010628_1_6647780_6649246, NC_010628_1_7094219_7092741, NC_010628_1_7277148_7278608, NC_010628_1_8145665_8144184, NC_010628_1_5538907_5537783, NC_010628_1_6766852_6767982, NC_010628_1_7336655_7335300, NC_010628_1_7593193_7595025, NC_010628_1_2207682_2209766, NC_010628_1_3860750_3858666